One subsystem of Model Exported from COBRA Toolbox (hongzhonglu/yeast_GEM_multi_omics_analysis), a genome-scale metabolic model of Saccharomyces cerevisiae S288C: 10 reactions and 12 genes.

1. 3-methyl-2-oxobutanoate decarboxylase
   3-methyl-2-oxobutanoate + H+ → CO2 + isobutyraldehyde  (cytoplasm)
   Genes: PDC6 [YGR087C] or PDC1 [YLR044C] or PDC5 [YLR134W]

2. aldehyde dehydrogenase (isobutyl alcohol, NAD)
   H+ + isobutyraldehyde + NADH → isobutanol + NAD  (cytoplasm)
   Genes: ADH5 [YBR145W] or SFA1 [YDL168W] or ADH1 [YOL086C]

3. 3-methyl-2-oxopentanoate decarboxylase
   (S)-3-methyl-2-oxopentanoate + H+ → 2-methylbutanal + CO2  (cytoplasm)
   Genes: THI3 [YDL080C] or PDC6 [YGR087C] or PDC1 [YLR044C] or PDC5 [YLR134W]

4. aldehyde dehydrogenase (2-methylbutanol, NAD)
   2-methylbutanal + H+ + NADH → 2-methylbutanol + NAD  (cytoplasm)
   Genes: ADH5 [YBR145W] or SFA1 [YDL168W] or ADH1 [YOL086C]

5. aldehyde dehydrogenase (2-methylbutanol, NADP)
   2-methylbutanal + H+ + NADPH → 2-methylbutanol + NADP(+)  (cytoplasm)
   Genes: ADH7 [YCR105W] or YPR1 [YDR368W] or ADH6 [YMR318C]

6. 4-methyl-2-oxopentanoate decarboxylase
   4-methyl-2-oxopentanoate + H+ → 3-methylbutanal + CO2  (cytoplasm)
   Genes: THI3 [YDL080C]
   Note: MetaNetX ID curated (PR #220)

7. aldehyde dehydrogenase (isoamyl alcohol, NAD)
   3-methylbutanal + H+ + NADH → isoamylol + NAD  (cytoplasm)
   Genes: ADH5 [YBR145W] or SFA1 [YDL168W] or ADH1 [YOL086C]
   Note: MetaNetX ID curated (PR #220)

8. aldehyde dehydrogenase (2-methylbutanol, NAD)
   2-methylbutanal + H+ + NADH → 2-methylbutanol + NAD  (cytoplasm)
   Genes: ADH4 [YGL256W] or ADH3 [YMR083W]

9. aldehyde dehydrogenase (isoamyl alcohol, NAD)
   3-methylbutanal + H+ + NADH → isoamylol + NAD  (cytoplasm)
   Genes: ADH4 [YGL256W] or ADH3 [YMR083W]
   Note: MetaNetX ID curated (PR #220)

10. aldehyde dehydrogenase (isobutyl alcohol, NAD)
   H+ + isobutyraldehyde + NADH → isobutanol + NAD  (cytoplasm)
   Genes: ADH4 [YGL256W] or ADH3 [YMR083W]

Subsystem: Complex alcohol metabolism